Pathway: Aminobenzoate degradation - Neisseria meningitidis 510612 (serogroup A)
KEGG pathway nmx00627
Organism: Neisseria meningitidis 510612 (serogroup A) (Prokaryotes > Bacteria > Betaproteobacteria > Neisseria)
Genes are placed on KEGG's reference pathway by orthology. The organism may not use every step.
Only part of this genome's gene assignments is listed here.
Class: Metabolism > Xenobiotics biodegradation and metabolism

Reactions
Phenol => 4-Hydroxybenzoate. 4-Hydroxybenzoate <=> Phenol + CO2 (R01238, EC 4.1.1.61). Catalysed by flavin prenyltransferase: ubiX (NMA510612_0557).
